Listeria_monocytogenes_FSL_R2_561 (opencobra/cobratoolbox): Nucleotide interconversion
Organism: Listeria monocytogenes
61 reactions and 26 genes.

1. adenylate kinase (ADK1), EC 2.7.4.3
   ATP + AMP <-> 2 ADP  (cytosol)
   Genes: 393126.8.peg.2706

2. adenylate kinase (Inorganic triphosphate) (ADK2), EC 2.7.4.3
   AMP + triphosphate(5-) <-> Diphosphate + ADP  (cytosol)
   Genes: 393126.8.peg.2706

3. adentylate kinase (GTP) (ADK3), EC 2.7.4.10, 2.7.4.4
   AMP + GTP <-> ADP + GDP  (cytosol)
   Genes: 393126.8.peg.2706

4. adenylate cyclase (ADNCYC), EC 4.6.1.1
   ATP -> Diphosphate + 3',5'-cyclic AMP(1-)  (cytosol)
   Genes: 393126.8.peg.992

5. ADPribose diphosphatase (ADPRDP), EC 3.6.1.13
   H2O + ADPribose -> 2 H+ + AMP + alpha-D-Ribose 5-phosphate  (cytosol)
   Genes: 393126.8.peg.500 or 393126.8.peg.2051

6. adenylosuccinate synthase (ADSS), EC 6.3.4.4
   GTP + L-aspartate(1-) + IMP -> 2 H+ + phosphate + GDP + N6-(1,2-Dicarboxyethyl)-AMP  (cytosol)
   Genes: 393126.8.peg.57

7. 3',5'-bisphosphate nucleotidase (BPNT), EC 3.1.3.7, 3.1.3.97
   H2O + adenosine 3',5'-bismonophosphate(4-) -> phosphate + AMP  (cytosol)

8. ATPcytidine 5-phosphotransferase (CYTDK1), EC 2.7.1.213, 2.7.1.48
   ATP + Cytidine -> H+ + ADP + CMP  (cytosol)
   Genes: 393126.8.peg.1577

9. cytidine kinase (GTP) (CYTDK2), EC 2.7.1.213, 2.7.1.48
   GTP + Cytidine -> H+ + GDP + CMP  (cytosol)
   Genes: 393126.8.peg.1577

10. cytidylate kinase (CMP) (CYTK1), EC 2.7.4.14, 2.7.4.25
   ATP + CMP <-> ADP + CDP  (cytosol)
   Genes: 393126.8.peg.2025

11. adenylate kinase (CTP) (ADK5)
   AMP + CTP <-> ADP + CDP  (cytosol)
   Genes: 393126.8.peg.2706

12. nucleoside-diphosphate kinase (ATP:CDP) (NDPK3), EC 2.7.4.6
   ATP + CDP <-> ADP + CTP  (cytosol)
   Genes: 393126.8.peg.2014

13. ribonucleoside-triphosphate reductase (CTP) (RNTR3), EC 1.17.4.2
   CTP + Reduced thioredoxin -> H2O + dCTP + Oxidized thioredoxin  (cytosol)
   Genes: 393126.8.peg.283

14. adenylate kinase (dCTP) (ADK8)
   AMP + dCTP <-> ADP + dCDP  (cytosol)
   Genes: 393126.8.peg.2706

15. cytidylate kinase (dCMP) (CYTK2), EC 2.7.4.13, 2.7.4.14, 2.7.4.25
   ATP + dCMP <-> ADP + dCDP  (cytosol)
   Genes: 393126.8.peg.2025

16. nucleoside-diphosphate kinase (ATP:dCDP) (NDPK7), EC 2.7.4.6
   ATP + dCDP <-> ADP + dCTP  (cytosol)
   Genes: 393126.8.peg.2014

17. ribonucleoside-diphosphate reductase (CDP) (RNDR3), EC 1.17.4.1
   CDP + Reduced thioredoxin -> H2O + dCDP + Oxidized thioredoxin  (cytosol)
   Genes: 393126.8.peg.2242 or 393126.8.peg.2243

18. deoxyuridine kinase (ATP:Deoxyuridine) (DURIK1), EC 2.7.1.145, 2.7.1.21
   ATP + Deoxyuridine -> H+ + ADP + dUMP  (cytosol)
   Genes: 393126.8.peg.2636

19. thymidylate synthase (TMDS), EC 2.1.1.45
   dUMP + 5,10-Methylenetetrahydrofolate -> 7,8-Dihydrofolate + dTMP  (cytosol)
   Genes: 393126.8.peg.1960

20. dTMP kinase (DTMPK), EC 2.7.4.12, 2.7.4.13, 2.7.4.9
   ATP + dTMP -> ADP + dTDP  (cytosol)
   Genes: 393126.8.peg.2800

21. adenylate kinase (dTTP) (ADK10)
   AMP + dTTP <-> ADP + dTDP  (cytosol)
   Genes: 393126.8.peg.2706

22. nucleoside-diphosphate kinase (ATP:dTDP) (NDPK4), EC 2.7.4.6
   ATP + dTDP <-> ADP + dTTP  (cytosol)
   Genes: 393126.8.peg.2014

23. ATP:dUMP phosphotransferase (URIDK3)
   ATP + dUMP <-> ADP + dUDP  (cytosol)
   Genes: 393126.8.peg.1389

24. adenylate kinase (dUTP) (ADK11)
   AMP + dUTP <-> ADP + dUDP  (cytosol)
   Genes: 393126.8.peg.2706

25. Nucleoside-diphosphate kinase (ATP:dUDP) (NDPK6), EC 2.7.4.6
   ATP + dUDP <-> ADP + dUTP  (cytosol)
   Genes: 393126.8.peg.2014

26. deoxyuridine phosphorylase (DURIPP), EC 2.4.2.1, 2.4.2.2, 2.4.2.3
   phosphate + Deoxyuridine <-> 2-Deoxy-D-ribose 1-phosphate + uracil  (cytosol)
   Genes: 393126.8.peg.2079 or (393126.8.peg.2039 or 393126.8.peg.1942)

27. IMP dehydrogenase (IMPD), EC 1.1.1.205
   H2O + NAD+ + IMP -> H+ + NADH + Xanthosine 5'-phosphate  (cytosol)
   Genes: 393126.8.peg.2865 or 393126.8.peg.133

28. GMP synthase (GMPS2), EC 6.3.5.2
   H2O + ATP + L-glutamine + Xanthosine 5'-phosphate -> 2 H+ + AMP + Diphosphate + L-glutamate(1-) + GMP  (cytosol)
   Genes: 393126.8.peg.1126

29. guanylate kinase (GMP:ATP) (GK1), EC 2.7.4.8
   ATP + GMP <-> ADP + GDP  (cytosol)
   Genes: 393126.8.peg.1913

30. guanylate kinase (GMPdATP) (GK2), EC 2.7.4.8
   dATP + GMP <-> GDP + dADP  (cytosol)
   Genes: 393126.8.peg.1913

31. adenylate kinase (dATP) (ADK7)
   AMP + dATP <-> ADP + dADP  (cytosol)
   Genes: 393126.8.peg.2706

32. Nucleoside-diphosphate kinase (ATP:dADP) (NDPK8), EC 2.7.4.6
   ATP + dADP <-> ADP + dATP  (cytosol)
   Genes: 393126.8.peg.2014

33. ATP:AMP phosphotransferase Purine metabolism EC:2.7.4.11 (r0345)
   ATP + dAMP(2-) <-> ADP + dADP  (cytosol)
   Genes: 393126.8.peg.2706

34. 5'-nucleotidase (GMP) (NTD9), EC 3.1.3.5
   H2O + GMP -> phosphate + Guanosine  (cytosol)
   Genes: 393126.8.peg.131

35. 5'-nucleotidase (XMP) (NTD10), EC 3.1.3.5
   H2O + Xanthosine 5'-phosphate -> phosphate + xanthosine  (cytosol)
   Genes: 393126.8.peg.131

36. purine-nucleoside phosphorylase (Xanthosine) (PUNP7), EC 2.4.2.-, 2.4.2.1
   phosphate + xanthosine <-> alpha-D-Ribose 1-phosphate + Xanthine  (cytosol)
   Genes: 393126.8.peg.2039 or 393126.8.peg.1942

37. purine-nucleoside phosphorylase (Adenosine) (PUNP1), EC 2.4.2.1
   phosphate + Adenosine <-> Adenine + alpha-D-Ribose 1-phosphate  (cytosol)
   Genes: 393126.8.peg.2039 or 393126.8.peg.1942

38. adenine deaminase (ADD), EC 3.5.4.2
   H2O + H+ + Adenine -> Hypoxanthine + Ammonium  (cytosol)
   Genes: 393126.8.peg.1826

39. nucleoside-diphosphate kinase (ATP:GDP) (NDPK1), EC 2.7.4.6
   ATP + GDP <-> GTP + ADP  (cytosol)
   Genes: 393126.8.peg.2014

40. nucleoside-diphosphate kinase (ATP:UDP) (NDPK2), EC 2.7.4.6
   ATP + UDP <-> ADP + UTP  (cytosol)
   Genes: 393126.8.peg.2014

41. CTP synthase (NH3) (CTPS1), EC 6.3.4.2
   ATP + Ammonium + UTP -> 2 H+ + phosphate + ADP + CTP  (cytosol)
   Genes: 393126.8.peg.2653

42. UTPcytidine 5-phosphotransferase (CYTDK4)
   UTP + Cytidine -> H+ + UDP + CMP  (cytosol)
   Genes: 393126.8.peg.1577

43. ribonucleoside-triphosphate reductase (UTP) (RNTR4), EC 1.17.4.2
   Reduced thioredoxin + UTP -> H2O + dUTP + Oxidized thioredoxin  (cytosol)
   Genes: 393126.8.peg.283

44. Uridine triphosphate:AMP phosphotransferase (UTPATPT)
   AMP + UTP <-> ADP + UDP  (cytosol)
   Genes: 393126.8.peg.2706

45. 5'-nucleotidase (AMP) (NTD7), EC 3.1.3.5
   H2O + AMP -> phosphate + Adenosine  (cytosol)
   Genes: 393126.8.peg.131

46. ribonucleoside-diphosphate reductase (ADP) (RNDR1), EC 1.17.4.1
   ADP + Reduced thioredoxin -> H2O + dADP + Oxidized thioredoxin  (cytosol)
   Genes: 393126.8.peg.2242 or 393126.8.peg.2243

47. ribonucleoside-diphosphate reductase (GDP) (RNDR2), EC 1.17.4.1
   GDP + Reduced thioredoxin -> H2O + dGDP + Oxidized thioredoxin  (cytosol)
   Genes: 393126.8.peg.2242 or 393126.8.peg.2243

48. adenylate kinase (dGTP) (ADK9)
   AMP + dGTP <-> ADP + dGDP  (cytosol)
   Genes: 393126.8.peg.2706

49. deoxyguanylate kinase (dGMP:ATP) (DGK1), EC 2.7.4.12, 2.7.4.13, 2.7.4.8
   ATP + dGMP <-> ADP + dGDP  (cytosol)
   Genes: 393126.8.peg.1913

50. Nucleoside-diphosphate kinase (ATP:dGDP) (NDPK5), EC 2.7.4.6
   ATP + dGDP <-> ADP + dGTP  (cytosol)
   Genes: 393126.8.peg.2014

51. ribonucleoside-diphosphate reductase (UDP) (RNDR4), EC 1.17.4.1
   Reduced thioredoxin + UDP -> H2O + dUDP + Oxidized thioredoxin  (cytosol)
   Genes: 393126.8.peg.2242 or 393126.8.peg.2243

52. ribonucleoside-triphosphate reductase (ATP) (RNTR1), EC 1.17.4.2
   ATP + Reduced thioredoxin -> H2O + dATP + Oxidized thioredoxin  (cytosol)
   Genes: 393126.8.peg.283

53. ribonucleoside-triphosphate reductase (GTP) (RNTR2), EC 1.17.4.2
   GTP + Reduced thioredoxin -> H2O + dGTP + Oxidized thioredoxin  (cytosol)
   Genes: 393126.8.peg.283

54. thymidine kinase (ATP:thymidine) (TMDK1), EC 2.7.1.145, 2.7.1.21
   ATP + Thymidine -> H+ + ADP + dTMP  (cytosol)
   Genes: 393126.8.peg.2636

55. UMP kinase (UMPK), EC 2.7.4.14, 2.7.4.22, 2.7.4.4
   ATP + UMP <-> ADP + UDP  (cytosol)
   Genes: 393126.8.peg.1389

56. ITPcytidine 5-phosphotransferase (CYTDK3)
   Cytidine + ITP(3-) -> H+ + CMP + IDP(3-)  (cytosol)
   Genes: 393126.8.peg.2025

57. nucleoside-diphosphate kinase (ATP:IDP) (NDPK9), EC 2.7.4.6
   ATP + IDP(3-) <-> ADP + ITP(3-)  (cytosol)
   Genes: 393126.8.peg.2014

58. deoxyadenosine kinase (DADNK), EC 2.7.1.145, 2.7.1.74, 2.7.1.76
   ATP + 2-deoxyadenosine -> H+ + ADP + dAMP(2-)  (cytosol)
   Genes: 393126.8.peg.1789 and 393126.8.peg.1789

59. 5'-nucleotidase (dAMP) (NTD6), EC 3.1.3.5, 3.1.3.89
   H2O + dAMP(2-) -> phosphate + 2-deoxyadenosine  (cytosol)
   Genes: 393126.8.peg.131

60. 5'-nucleotidase (dGMP) (NTD8), EC 3.1.3.5, 3.1.3.89
   H2O + dGMP -> phosphate + Deoxyguanosine  (cytosol)
   Genes: 393126.8.peg.131

61. ATP:deoxyguanosine 5-phosphotransferase Purine metabolism EC:2.7.1.113 (r0456)
   ATP + Deoxyguanosine -> H+ + ADP + dGMP  (cytosol)
   Genes: 393126.8.peg.1789 and 393126.8.peg.1789

Genes: 393126.8.peg.1826, 393126.8.peg.2706, 393126.8.peg.992, 393126.8.peg.500, 393126.8.peg.2051, 393126.8.peg.57, 393126.8.peg.2653, 393126.8.peg.1577, 393126.8.peg.2025, 393126.8.peg.1789, 393126.8.peg.1913, 393126.8.peg.2800, 393126.8.peg.2636, 393126.8.peg.2079, 393126.8.peg.2039, 393126.8.peg.1942, 393126.8.peg.1126, 393126.8.peg.2865, 393126.8.peg.133, 393126.8.peg.2014, 393126.8.peg.131, 393126.8.peg.2242, 393126.8.peg.2243, 393126.8.peg.283, 393126.8.peg.1960, 393126.8.peg.1389